Glutathione metabolism in Pseudomonas aeruginosa PADK2 CF510
Subsystem of AGORA2 Pseudomonas aeruginosa PADK2 CF510, a genome-scale metabolic model of Pseudomonas aeruginosa PADK2 CF510, version 2.01. It holds 12 reactions and 26 genes.
Reactions are grouped by the subsystem they have in other AGORA2 strains.

reaction | equation | compartment | EC | gene rule | PMID
Alanyl Aminopeptidase (Cys-Gly) | L-cysteinylglycine + H2O -> L-cysteine + Glycine | cytoplasm | 3.4.11.1, 3.4.11.2, 3.4.11.23, 3.4.13.-, 3.4.13.18 | CF510_RS51115 or CF510_RS41215 or CF510_RS49540 or WP_003090688.1 or CF510_RS60920 or CF510_RS39245 or WP_003117990.1 | -
Gamma-Glutamylcysteine Synthetase | ATP + L-cysteine + L-glutamate -> ADP + gamma-L-Glutamyl-L-cysteine + H+ + phosphate | cytoplasm | 6.3.2.2 | CF510_RS57015 or WP_003109990.1 | -
Glutathione Synthetase | ATP + gamma-L-Glutamyl-L-cysteine + Glycine -> ADP + Reduced glutathione + H+ + phosphate | cytoplasm | 6.3.2.3 | CF510_RS55105 | -
Glutathione: 15-HPETE oxidoreductase | 15(S)-HPETE(1-) + 2 Reduced glutathione <-> Oxidized glutathione + H2O + (15S)-15-Hydroxy-5,8,11-cis-13-trans-eicosatetraenoate | cytoplasm | - | WP_003090910.1 or WP_003116034.1 or WP_003109429.1 or CF510_RS33200 | -
glutathione disulfide reductase | 2 Reduced glutathione + NADP+ <-> Oxidized glutathione + H+ + NADPH | cytoplasm | 1.8.1.7 | CF510_RS63140 or WP_003100366.1 | -
Glutathione Peroxidase | 2 Reduced glutathione + Hydrogen peroxide -> Oxidized glutathione + 2 H2O | cytoplasm | 1.11.1.9 | WP_003109429.1 or CF510_RS33200 or WP_003090910.1 or WP_003116034.1 or WP_003116034.1 or WP_003090910.1 or CF510_RS33200 or WP_003109429.1 | -
Glutathione:poly(4-glutamyl-cysteinyl)glycine 4-glutamylcysteinyltransferase | (gamma-Glutamylcysteine)n-glycine + Reduced glutathione <-> [Glu(-Cys)]n+1-Gly + Glycine | cytoplasm | - | WP_003117221.1 | -
5-Oxoproline Amidohydrolase (ATP-Hydrolysing) (Ir) | 5-oxoprolinate + ATP + 2 H2O -> ADP + L-glutamate + H+ + phosphate | cytoplasm | 3.5.2.9 | WP_003104498.1 or WP_003082966.1 | -
(5-Glutamyl)-peptide:amino-acid 5-glutamyltransferase | L-3-Cyanoalanine + L-glutamate + H+ <-> gamma-Glutamyl-beta-cyanoalanine + H2O | cytoplasm | 2.3.2.2 | CF510_RS46985 or WP_003082758.1 or CF510_RS33450 | -
(5-Glutamyl)-peptide:amino-acid 5-glutamyltransferase | L-3-Cyanoalanine + L-glutamate + 2 H+ -> gamma-Glutamyl-3-aminopropiononitrile + CO2 + H2O | cytoplasm | 2.3.2.2 | WP_003082758.1 or CF510_RS33450 or CF510_RS46985 | -
Gamma-glutamyltransferase | L-cysteinylglycine + L-glutamate -> Reduced glutathione + H2O | cytoplasm | 2.3.2.2 | CF510_RS33450 or WP_003082758.1 or CF510_RS46985 | -
trypanothione:hydroperoxide oxidoreductase | N1,N8-Bis(glutathionyl)spermidine + Hydroperoxide <-> H2O + ROH + Trypanothione disulfide | cytoplasm | - | WP_003086262.1 or CF510_RS44365 or WP_003116879.1 or WP_003083605.1 | -